One subsystem of No description (dengxiao01/model_contorl), a genome-scale metabolic model of Mycobacterium tuberculosis variant bovis AF2122/97: 15 reactions and 16 genes.
The model file names no subsystems; reactions are grouped by the subsystem or pathway that their identifiers have in BiGG, VMH, KEGG or MetaCyc, so a group may be only a fragment of its pathway.

1. mnxr102137, EC 2.1.3.3, 2.1.3.6
   carbamoyl phosphate + L-ornithine ⇌ H(+) + L-citrulline + phosphate  (generic compartment 1)
   Genes: argF;BQ2027_MB1684
   Rhea 19513, 19514; KEGG R01398; MetaNetX MNXR102137

2. mnxr138060, EC 6.3.4.5
   L-aspartate + ATP + L-citrulline ⇌ diphosphate + N-(L-Arginino)succinate + AMP  (generic compartment 1)
   Genes: argG;BQ2027_MB1686
   Rhea 10932, 10933; KEGG R01954; MetaNetX MNXR138060

3. mnxr138059, EC 4.3.2.1
   H(+) + fumarate + L-arginine ⇌ N-(L-Arginino)succinate  (generic compartment 1)
   Genes: argH;BQ2027_MB1687
   Rhea 24020, 24021; KEGG R01086; MetaNetX MNXR138059

4. mnxr154721, EC 3.5.3.15, 3.5.3.6
   NH4(+) + L-citrulline ⇌ L-arginine + H2O  (generic compartment 1)
   Genes: arcA;BQ2027_MB1028
   Rhea 19597, 19598; KEGG R00552; MetaNetX MNXR154721

5. mnxr188451, EC 2.4.2.28
   S-methyl-5'-thioadenosine + phosphate ⇌ S-methyl-5-thio-alpha-D-ribose 1-phosphate + adenine  (generic compartment 1)
   Genes: BQ2027_MB2173C
   Rhea 11852, 11853; KEGG R01402; MetaNetX MNXR188451

6. mnxr191995, EC 3.2.2.16, 3.2.2.9
   S-methyl-5'-thioadenosine + H2O ⇌ adenine + 5-(methylsulfanyl)-D-ribose  (generic compartment 1)
   Genes: mtnN;mtn;BQ2027_MB0094
   Rhea 13617, 13618; KEGG R01401; MetaNetX MNXR191995

7. mnxr95530, EC 1.2.1.38
   N-acetyl-L-glutamate 5-semialdehyde + NADP(+) + phosphate ⇌ N-acetyl-L-glutamyl 5-phosphate + H(+) + NADPH  (generic compartment 1)
   Genes: argC;BQ2027_MB1680
   Rhea 21588, 21589; KEGG R03443; MetaNetX MNXR95530

8. mnxr95256, EC 2.7.2.8
   N-acetyl-L-glutamyl 5-phosphate + ADP ⇌ ATP + N-acetyl-L-glutamate  (generic compartment 1)
   Genes: argB;BQ2027_MB1682
   Rhea 14629, 14630; KEGG R02649; MetaNetX MNXR95256

9. mnxr190531, EC 2.3.1.1, 2.3.1.183, 6.3.4.16
   acetyl-CoA + L-glutamate ⇌ H(+) + CoA + N-acetyl-L-glutamate  (generic compartment 1)
   Genes: argJ;BQ2027_MB1681
   Rhea 24292, 24293; KEGG R00259; MetaNetX MNXR190531

10. mnxr99896, EC 1.2.1.41
   L-glutamate 5-semialdehyde + NADP(+) + phosphate ⇌ L-glutamyl 5-phosphate + H(+) + NADPH  (generic compartment 1)
   Genes: proA;BQ2027_MB2451C
   Rhea 19541, 19542; KEGG R03313; MetaNetX MNXR99896

11. mnxr100277, EC 2.7.2.11
   L-glutamyl 5-phosphate + ADP ⇌ ATP + L-glutamate  (generic compartment 1)
   Genes: proB;BQ2027_MB2466C
   Rhea 14877, 14878; KEGG R00239; MetaNetX MNXR100277

12. mnxr95186, EC 2.6.1.19
   succinate semialdehyde + L-glutamate ⇌ 4-aminobutanoate + 2-oxoglutarate  (generic compartment 1)
   Genes: gabT;BQ2027_MB2620
   Rhea 23352, 23353; KEGG R01648; MetaNetX MNXR95186

13. mnxr96485, EC 6.3.4.16, 6.3.5.5
   carbamoyl phosphate + 2 H(+) + 2 ADP + L-glutamate + phosphate ⇌ L-glutamine + 2 ATP + hydrogencarbonate + H2O  (generic compartment 1)
   Genes: carA;BQ2027_MB1418 or carB;BQ2027_MB1419
   Rhea 18633, 18634; KEGG R00575; MetaNetX MNXR96485

14. mnxr104540, EC 1.2.1.16, 1.2.1.24, 1.2.1.26, 1.2.1.3, 1.2.1.79, 1.2.1.88
   NADH + 2 H(+) + succinate ⇌ succinate semialdehyde + NAD(+) + H2O  (generic compartment 1)
   Genes: gabD1;BQ2027_MB0239C
   Rhea 13217, 13218; KEGG R00713; MetaNetX MNXR104540

15. mnxr104541, EC 1.1.1.21, 1.2.1.16, 1.2.1.26, 1.2.1.79
   succinate semialdehyde + NADP(+) + H2O ⇌ 2 H(+) + succinate + NADPH  (generic compartment 1)
   Genes: gabD1;BQ2027_MB0239C or gabD2;BQ2027_MB1760
   Rhea 13213, 13214; KEGG R00714; MetaNetX MNXR104541

Genes: proB;BQ2027_MB2466C, argF;BQ2027_MB1684, gabD1;BQ2027_MB0239C, gabD2;BQ2027_MB1760, argH;BQ2027_MB1687, argG;BQ2027_MB1686, arcA;BQ2027_MB1028, BQ2027_MB2173C, argJ;BQ2027_MB1681, mtnN;mtn;BQ2027_MB0094, gabT;BQ2027_MB2620, argB;BQ2027_MB1682, argC;BQ2027_MB1680, carA;BQ2027_MB1418, carB;BQ2027_MB1419, proA;BQ2027_MB2451C

Subsystem: Arginine and proline metabolism